One subsystem of AGORA2 Staphylococcus aureus M1320, a genome-scale metabolic model of Staphylococcus aureus M1320, version 2.01: 11 reactions and 11 genes.

1. 3-deoxy-D-arabino-heptulosonate 7-phosphate synthetase, EC 4.1.2.15
   D-Erythrose 4-phosphate + H2O + Phosphoenolpyruvate → 2-Dehydro-3-deoxy-D-arabino-heptonate 7-phosphate + phosphate  (cytosol)
   Genes: unknown genes and U7Q_RS10165

2. 3-dehydroquinate synthase, EC 4.2.3.4
   2-Dehydro-3-deoxy-D-arabino-heptonate 7-phosphate → 3-Dehydroquinate + phosphate  (cytosol)
   Genes: U7Q_RS08850

3. 3-dehydroquinate dehydratase, irreversible, EC 4.2.1.10
   3-Dehydroquinate → 3-Dehydroshikimate + H2O  (cytosol)
   Genes: U7Q_RS05705

4. shikimate dehydrogenase, EC 1.1.1.25
   3-Dehydroshikimate + H+ + NADPH ⇌ NADP+ + Shikimate  (cytosol)
   Genes: U7Q_RS09485

5. shikimate kinase, EC 2.7.1.71
   ATP + Shikimate → ADP + H+ + Shikimate 5-phosphate  (cytosol)
   Genes: 1158486.3.1029_1.peg

6. 3-phosphoshikimate 1-carboxyvinyltransferase, EC 2.5.1.19
   Phosphoenolpyruvate + Shikimate 5-phosphate ⇌ 5-O-(1-Carboxyvinyl)-3-phosphoshikimate + phosphate  (cytosol)
   Genes: 1158486.3.954_6.peg

7. chorismate synthase, EC 4.2.3.5
   5-O-(1-Carboxyvinyl)-3-phosphoshikimate → chorismate + phosphate  (cytosol)
   Genes: 1158486.3.956.peg

8. chorismate mutase, EC 5.4.99.5
   chorismate → Prephenate  (cytosol)
   Genes: 1158486.3.1225_10.peg

9. L-arogenate:2-oxoglutarate aminotransferase, EC 2.6.1.57
   L-Arogenate + Oxaloacetate ⇌ L-aspartate + Prephenate  (cytosol)
   Genes: 1158486.3.1444_21.peg or 1158486.3.242_17_20.peg or 1158486.3.242_17_20.peg

10. prephenate dehydratase, EC 4.2.1.51
   H+ + Prephenate → CO2 + H2O + keto-phenylpyruvate  (cytosol)
   Genes: 1158486.3.1423_13.peg

11. Phenylalanine Transaminase, EC 2.6.1.1, 2.6.1.42, 2.6.1.5, 2.6.1.57, 2.6.1.58, 2.6.1.9
   2-Oxoglutarate + L-phenylalanine ⇌ L-glutamate + keto-phenylpyruvate  (cytosol)
   Genes: 1158486.3.1444_21.peg or 1158486.3.242_17_20.peg or 1158486.3.242_17_20.peg

Subsystem: Phenylalanine metabolism